reference_database_300 (csiro/PLUM): Transport, extracellular
Organism: Pseudomonas aeruginosa PAO1
17 reactions and 13 genes.
The model file names no subsystems; reactions are grouped by the subsystem or pathway that their identifiers have in BiGG, VMH, KEGG or MetaCyc, so a group may be only a fragment of its pathway.

reaction | equation | compartment | EC | gene rule | PMID
L-aspartate transport in via proton symport | L-Aspartate [extracellular space] + H+ [extracellular space] <=> L-Aspartate [cytosol] + H+ [cytosol] | several | - | gltP | -
choline transport in via proton symport | Choline [extracellular space] + H+ [extracellular space] => Choline [cytosol] + H+ [cytosol] | several | - | PA5291 or betT1 or PA3933 | -
CO2 transport out via diffusion | CO2 [extracellular space] <=> CO2 [cytosol] | several | - | - | -
Glycoaldehydye reversible transport | Glycolaldehyde [extracellular space] <=> Glycolaldehyde [cytosol] | several | - | - | -
L-glutamate transport in/out via proton symporter | L-Glutamate [extracellular space] + H+ [extracellular space] <=> L-Glutamate [cytosol] + H+ [cytosol] | several | - | gltP | -
nitrogen transport diffusion | N2 [cytosol] <=> N2 [extracellular space] | several | - | - | -
ammonium transport via diffusion | Ammonium [extracellular space] <=> Ammonium [cytosol] | several | - | amtB or PA3039 or amtB | -
O2 transport in via diffusion | O2 [extracellular space] <=> O2 [cytosol] | several | - | - | -
pyruvate reversible transport via proton symport | Pyruvate [extracellular space] + H+ [extracellular space] <=> H+ [cytosol] + Pyruvate [cytosol] | several | - | - | -
succinate transport via proton symport (2 H) | Succinate [extracellular space] + 2 H+ [extracellular space] => 2 H+ [cytosol] + Succinate [cytosol] | several | - | (PA0886 and PA0884 and PA0885) or (PA5169 and PA5167 and PA5168) | -
urea reversible transport via proton symport (2 H+) | Urea [extracellular space] + 2 H+ [extracellular space] <=> 2 H+ [cytosol] + Urea [cytosol] | several | - | PA1497 | -
24,25-Dihydroxyvitamin D2 transport from cytoplasm | 24R,25-Dihyoxyvitamin D2 [cytosol] => 24R,25-Dihyoxyvitamin D2 [extracellular space] | several | - | - | -
Thymine reversible transport via proton antiport | Thymine C5H6N2O2 [cytosol] + H+ [extracellular space] => Thymine C5H6N2O2 [extracellular space] + H+ [cytosol] | several | - | - | -
Y+LAT2 Utilized transport | Glycine [extracellular space] + Sodium [extracellular space] + L-Threonine [cytosol] => L-Threonine [extracellular space] + Glycine [cytosol] + Sodium [cytosol] | several | - | - | -
Chondroitin sulfate E transport, golgi to extracellular | Chondroitin sulfate E (GalNAc4,6diS-GlcA) proteoglycan [Golgi apparatus] => Chondroitin sulfate E (GalNAc4,6diS-GlcA) proteoglycan [extracellular space] | several | - | - | -
Transport of AsntyrThr, Extracellular | Asparaginyl-Tyrosyl-Threonine [extracellular space] + H+ [extracellular space] => Asparaginyl-Tyrosyl-Threonine [cytosol] + H+ [cytosol] | several | - | - | -
Riboflavin transport (ATP dependent) | Riboflavin C17H20N4O6 [extracellular space] + ATP [cytosol] + H2O [cytosol] => Riboflavin C17H20N4O6 [cytosol] + ADP [cytosol] + H+ [cytosol] + Phosphate [cytosol] | several | - | - | -